# Metabolic pathways - Klebsiella pasteurii (part 6 of 11)
KEGG pathway kpas01100
Organism: Klebsiella pasteurii (Prokaryotes > Bacteria > Enterobacteria > Klebsiella)
Projected from a reference pathway through KEGG orthologs, so not all of it need apply to this organism.

[Cobalamin biosynthesis, anaerobic, uroporphyrinogen III => sirohydrochlorin => cobyrinate a,c-diamide (module M00924, partly present)]
Step 8: Cobalt-precorrin 5B <=> Cobalt-precorrin 6. Cobalt-precorrin 5B + S-Adenosyl-L-methionine <=> Cobalt-precorrin 6 + S-Adenosyl-L-homocysteine (R07773, EC 2.1.1.195). Catalysed by cobalt-precorrin-5B (C1)-methyltransferase: cbiD (LUW96_01510).
Step 9: Cobalt-precorrin 6 <=> Cobalt-dihydro-precorrin 6. Cobalt-precorrin 6 + NADH + H+ <=> Cobalt-dihydro-precorrin 6 + NAD+ (R05812, EC 1.3.1.106). Catalysed by precorrin-6A/cobalt-precorrin-6A reductase: LUW96_01480.
Step 10: Cobalt-dihydro-precorrin 6 <=> Cobalt-precorrin 7. Cobalt-dihydro-precorrin 6 + S-Adenosyl-L-methionine <=> Cobalt-precorrin 7 + S-Adenosyl-L-homocysteine + CO2 (R07774, EC 2.1.1.196). Catalysed by cobalt-precorrin-6B (C15)-methyltransferase: LUW96_01500.
Step 11: Cobalt-precorrin 7 <=> Cobalt-precorrin 8. Cobalt-precorrin 7 + S-Adenosyl-L-methionine <=> Cobalt-precorrin 8 + S-Adenosyl-L-homocysteine (R07775, EC 2.1.1.289). Catalysed by cobalt-precorrin-7 (C5)-methyltransferase: LUW96_01505.
Step 12: Cobalt-precorrin 8 <=> Cobyrinate (R05814, EC 5.4.99.60). Catalysed by precorrin-8X/cobalt-precorrin-8 methylmutase: LUW96_01515.
Step 13: Cobyrinate <=> Cob(II)yrinate a,c diamide. Cobyrinate + 2 L-Glutamine + 2 ATP + 2 H2O <=> Cob(II)yrinate a,c diamide + 2 L-Glutamate + 2 ADP + 2 Orthophosphate (R05815, EC 6.3.5.11). Catalysed by cobyrinic acid a,c-diamide synthase: LUW96_01525.

[Reductive citrate cycle (Arnon-Buchanan cycle) (module M00173, partly present)]
Step 1: Acetyl-CoA <=> Pyruvate. Reaction R01196 (nifJ), as in the alternative to steps 1-3 of module M00307. Alternatively: Reaction R10866 (nifJ), as in the alternative to steps 1-3 of module M00307.
Step 2: Pyruvate <=> Phosphoenolpyruvate. ATP + Pyruvate + H2O <=> AMP + Phosphoenolpyruvate + Orthophosphate (R00199, EC 2.7.9.2). Catalysed by pyruvate, water dikinase: ppsA (LUW96_23485).
Step 3: Phosphoenolpyruvate <=> Oxaloacetate. Orthophosphate + Oxaloacetate <=> H2O + Phosphoenolpyruvate + CO2 (R00345, EC 4.1.1.31). Catalysed by phosphoenolpyruvate carboxylase: ppc (LUW96_07305).
Step 4: Oxaloacetate <=> (S)-Malate. Reaction R00342 (mdh), as in step 10 of module M00009.
Step 5: (S)-Malate <=> Fumarate. Reaction R01082 (fumD, LUW96_15395, LUW96_22485, LUW96_22640, fumC), as in step 9 of module M00009.
Step 6: Fumarate <=> Succinate. Reaction R02164 (sdhA, sdhB, sdhC, sdhD, frdA, LUW96_08935, frdC, frdD), as in step 8 of module M00009. Alternatively: Succinate + NAD+ <=> Fumarate + NADH + H+ (R00402, EC 1.3.1.6). Catalysed by fumarate reductase (NADH): LUW96_22475.
Step 7: Succinate <=> Succinyl-CoA. Reaction R00405 (sucD, sucC), as in step 7 of module M00009.
Step 8: Succinyl-CoA <=> 2-Oxoglutarate. Reaction R01197. No gene is listed for this step.
Step 9: 2-Oxoglutarate <=> Isocitrate. Reaction R00267 (icd), as in step 3 of module M00009.
Step 10: Isocitrate <=> cis-Aconitate. Reaction R01900 (LUW96_10850, acnA, acnB), as in step 2 of module M00009.
Step 11: cis-Aconitate <=> Citrate. Reaction R01325 (LUW96_10850, acnA, acnB), as in step 2 of module M00009.
Step 12: Citrate <=> (3S)-Citryl-CoA. Reaction R01322. No gene is listed for this step.
Step 13: (3S)-Citryl-CoA <=> Oxaloacetate + Acetyl-CoA. Reaction R00354. No gene is listed for this step.

[Reductive pentose phosphate cycle (Calvin cycle) (module M00165, partly present)]
Step 1: CO2 + D-Ribulose 1,5-bisphosphate <=> 3-Phospho-D-glycerate. Reaction R00024. No gene is listed for this step.
Step 2: 3-Phospho-D-glycerate <=> 3-Phospho-D-glyceroyl phosphate. Reaction R01512 (pgk), as in step 7 of module M00001.
Step 3: 3-Phospho-D-glyceroyl phosphate <=> D-Glyceraldehyde 3-phosphate. Reaction R01061 (gapA, gap), as in step 6 of module M00001.
Step 4: D-Glyceraldehyde 3-phosphate <=> Glycerone phosphate. Reaction R01015 (tpiA), as in step 5 of module M00001.
Step 5: D-Glyceraldehyde 3-phosphate + Glycerone phosphate <=> D-Fructose 1,6-bisphosphate. Reaction R01068 (fbaA, LUW96_06095, LUW96_06100, LUW96_07000, fbaB), as in step 4 of module M00001.
Step 6: D-Fructose 1,6-bisphosphate <=> D-Fructose 6-phosphate. Reaction R00762 (glpX, fbp), as in step 8 of module M00003.
Step 7: D-Fructose 6-phosphate + D-Glyceraldehyde 3-phosphate <=> D-Erythrose 4-phosphate + D-Xylulose 5-phosphate. Reaction R01067 (tkt, LUW96_14580, LUW96_14585, LUW96_15850, LUW96_15855, LUW96_16675, LUW96_16680, LUW96_27080, LUW96_27085), as in step 8 of module M00004.
Step 8: D-Erythrose 4-phosphate + Glycerone phosphate <=> Sedoheptulose 1,7-bisphosphate. Sedoheptulose 1,7-bisphosphate <=> Glycerone phosphate + D-Erythrose 4-phosphate (R01829, EC 4.1.2.13). Catalysed by fructose-bisphosphate aldolase, class II: fbaA, LUW96_06095, LUW96_06100, LUW96_07000; fructose-bisphosphate aldolase, class I: fbaB.
Step 9: From the product of step 7: D-Erythrose 4-phosphate + D-Fructose 6-phosphate <=> Sedoheptulose 7-phosphate + D-Glyceraldehyde 3-phosphate. Reaction R08575 (tal), as in step 7 of module M00004.
Step 10: From the product of step 8: Sedoheptulose 1,7-bisphosphate <=> Sedoheptulose 7-phosphate. Reaction R01845. No gene is listed for this step.
Step 11: Sedoheptulose 7-phosphate + D-Glyceraldehyde 3-phosphate <=> D-Ribose 5-phosphate + D-Xylulose 5-phosphate. Reaction R01641 (tkt, LUW96_14580, LUW96_14585, LUW96_15850, LUW96_15855, LUW96_16675, LUW96_16680, LUW96_27080, LUW96_27085), as in step 6 of module M00004.
Step 12: D-Ribose 5-phosphate <=> D-Ribulose 5-phosphate. Reaction R01056 (rpiA, rpiB), as in step 5 of module M00004.
Step 13: From the product of step 11: D-Xylulose 5-phosphate <=> D-Ribulose 5-phosphate. Reaction R01529 (rpe), as in step 4 of module M00004.
Step 14: D-Ribulose 5-phosphate <=> D-Ribulose 1,5-bisphosphate. ATP + D-Ribulose 5-phosphate <=> ADP + D-Ribulose 1,5-bisphosphate (R01523, EC 2.7.1.19). Catalysed by phosphoribulokinase: LUW96_04495.

[Methylaspartate cycle (module M00740, partly present)]
Step 1: Oxaloacetate + Acetyl-CoA <=> Citrate. Reaction R00351 (gltA, LUW96_25800), as in step 1 of module M00009.
Step 2: Citrate <=> cis-Aconitate. Reaction R01325 (LUW96_10850, acnA, acnB), as in step 2 of module M00009.
Step 3: cis-Aconitate <=> Isocitrate. Reaction R01900 (LUW96_10850, acnA, acnB), as in step 2 of module M00009.
Step 4: Isocitrate <=> Oxalosuccinate. Reaction R01899 (icd), as in step 3 of module M00009.
Step 5: Oxalosuccinate <=> 2-Oxoglutarate. Reaction R00268 (icd), as in step 3 of module M00009.
Step 6: 2-Oxoglutarate <=> L-Glutamate. L-Glutamate + NADP+ + H2O <=> 2-Oxoglutarate + Ammonia + NADPH + H+ (R00248, EC 1.4.1.13, 1.4.1.3, 1.4.1.4). Catalysed by glutamate dehydrogenase (NAD(P)+): LUW96_20050; glutamate dehydrogenase (NADP+): gdhA (LUW96_18455); glutamate synthase (NADPH) large chain: gltB (LUW96_03855); glutamate synthase (NADPH) small chain: gltD (LUW96_03860).
Step 7: L-Glutamate <=> L-threo-3-Methylaspartate. L-threo-3-Methylaspartate <=> L-Glutamate (R00262, EC 5.4.99.1). Catalysed by methylaspartate mutase sigma subunit: LUW96_15435; methylaspartate mutase epsilon subunit: LUW96_15425.
Step 8: L-threo-3-Methylaspartate <=> Mesaconate. L-threo-3-Methylaspartate <=> Mesaconate + Ammonia (R03696, EC 4.3.1.2). Catalysed by methylaspartate ammonia-lyase: LUW96_15420.
Step 9: Mesaconate <=> 2-Methylfumaryl-CoA. Reaction R10904. No gene is listed for this step.
Step 10: 2-Methylfumaryl-CoA <=> L-erythro-3-Methylmalyl-CoA. Reaction R05076. No gene is listed for this step.
Step 11: L-erythro-3-Methylmalyl-CoA <=> Glyoxylate. Reaction R00934. No gene is listed for this step.
Step 12: Glyoxylate + Acetyl-CoA <=> L-Malyl-CoA. Reaction R00473. No gene is listed for this step.
Step 13: L-Malyl-CoA <=> (S)-Malate. Reaction R10612. No gene is listed for this step.
Step 14: (S)-Malate <=> Oxaloacetate. Reaction R00342 (mdh), as in step 10 of module M00009.

[Ubiquinone biosynthesis, O2-independent, prokaryotes, chorismate (+ polyprenyl-PP) => ubiquinol (module M00989, partly present)]
Step 1: Chorismate <=> 4-Hydroxybenzoate. Reaction R01302 (ubiC), as in step 1 of module M00117.
Step 2: 4-Hydroxybenzoate + all-trans-Polyprenyl diphosphate <=> 4-Hydroxy-3-polyprenylbenzoate. Reaction R05000 (ubiA), as in step 2 of module M00117.
Step 3: 4-Hydroxy-3-polyprenylbenzoate <=> 2-Polyprenylphenol. Reaction R04985 (ubiD, LUW96_01090, LUW96_27180), as in step 3 of module M00117.
Step 4: 2-Polyprenylphenol <=> 2-Polyprenyl-6-hydroxyphenol. 2-Polyprenylphenol + Prephenate + Acceptor <=> 2-Polyprenyl-6-hydroxyphenol + Phenylpyruvate + CO2 + Reduced acceptor (R13439, EC 1.97.1.15). Catalysed by 2-(all-trans-polyprenyl)phenol 6-hydroxylase (prephenate) UbiU: LUW96_03510; 2-(all-trans-polyprenyl)phenol 6-hydroxylase (prephenate) UbiV: LUW96_03515.
Step 5: 2-Polyprenyl-6-hydroxyphenol <=> 2-Polyprenyl-6-methoxyphenol. Reaction R08769 (ubiG), as in step 5 of module M00117.
Step 6: 2-Polyprenyl-6-methoxyphenol <=> 2-Methoxy-6-all-trans-polyprenyl-1,4-benzoquinol. 2-Polyprenyl-6-methoxyphenol + Prephenate + Acceptor <=> 2-Methoxy-6-all-trans-polyprenyl-1,4-benzoquinol + Phenylpyruvate + CO2 + Reduced acceptor (R13440, EC 1.97.1.15). Catalysed by 2-(all-trans-polyprenyl)phenol 6-hydroxylase (prephenate) UbiU: LUW96_03510; 2-(all-trans-polyprenyl)phenol 6-hydroxylase (prephenate) UbiV: LUW96_03515.
Step 7: 2-Methoxy-6-all-trans-polyprenyl-1,4-benzoquinol <=> 5-Methoxy-2-methyl-3-(all-trans-polyprenyl)benzene-1,4-diol. Reaction R09737 (ubiE), as in step 7 of module M00117.
Step 8: 5-Methoxy-2-methyl-3-(all-trans-polyprenyl)benzene-1,4-diol <=> 3-Demethylubiquinol. 5-Methoxy-2-methyl-3-(all-trans-polyprenyl)benzene-1,4-diol + Prephenate + Acceptor <=> 3-Demethylubiquinol + Phenylpyruvate + CO2 + Reduced acceptor (R13441, EC 1.97.1.15). Catalysed by 2-(all-trans-polyprenyl)phenol 6-hydroxylase (prephenate) UbiU: LUW96_03510; 2-(all-trans-polyprenyl)phenol 6-hydroxylase (prephenate) UbiV: LUW96_03515.
Step 9: 3-Demethylubiquinol <=> Ubiquinol. Reaction R12657 (ubiG), as in step 9 of module M00117.

[Cobalamin biosynthesis, aerobic, uroporphyrinogen III => precorrin 2 => cobyrinate a,c-diamide (module M00925, partly present)]
Step 1: Uroporphyrinogen III <=> Precorrin 2. Reaction R03194 (cysG, hemX), as in step 6 of module M00846.
Step 2: Precorrin 2 <=> Precorrin 3A. S-Adenosyl-L-methionine + Precorrin 2 <=> S-Adenosyl-L-homocysteine + Precorrin 3A + H+ (R03948, EC 2.1.1.130). Catalysed by precorrin-2/cobalt-factor-2 C20-methyltransferase: LUW96_01470.
Step 3: Precorrin 3A <=> Precorrin 3B. Reaction R05217. No gene is listed for this step.
Step 4: Precorrin 3B <=> Precorrin 4. S-Adenosyl-L-methionine + Precorrin 3B <=> S-Adenosyl-L-homocysteine + Precorrin 4 (R05180, EC 2.1.1.131). Catalysed by precorrin-3B C17-methyltransferase / cobalt-factor III methyltransferase: LUW96_01485.
Step 5: Precorrin 4 <=> Precorrin 5. S-Adenosyl-L-methionine + Precorrin 4 <=> S-Adenosyl-L-homocysteine + Precorrin 5 (R05181, EC 2.1.1.133). Catalysed by precorrin-4/cobalt-precorrin-4 C11-methyltransferase: LUW96_01495.
Step 6: Precorrin 5 <=> Precorrin 6X. Reaction R05219. No gene is listed for this step.
Step 7: Precorrin 6X <=> Precorrin 6Y. Precorrin 6Y + NADP+ <=> Precorrin 6X + NADPH + H+ (R05150, EC 1.3.1.54). Catalysed by precorrin-6A/cobalt-precorrin-6A reductase: LUW96_01480.
Step 8: Precorrin 6Y <=> Precorrin 8X. Reaction R05149. No gene is listed for this step.
Step 9: Precorrin 8X <=> Hydrogenobyrinate (R05177, EC 5.4.99.61). Catalysed by precorrin-8X/cobalt-precorrin-8 methylmutase: LUW96_01515.
Step 10: Hydrogenobyrinate <=> Hydrogenobyrinate a,c diamide. Hydrogenobyrinate + 2 L-Glutamine + 2 ATP + 2 H2O <=> Hydrogenobyrinate a,c diamide + 2 Orthophosphate + 2 L-Glutamate + 2 ADP (R05224, EC 6.3.5.9). Catalysed by cobyrinic acid a,c-diamide synthase: LUW96_01525.
Step 11: Hydrogenobyrinate a,c diamide <=> Cob(II)yrinate a,c diamide. Reaction R05227. No gene is listed for this step.

[Methylcitrate cycle (module M00982, partly present)]
Step 1: Oxaloacetate + Propanoyl-CoA <=> 2-Methylcitrate. Reaction R00931. No gene is listed for this step.
Step 2: 2-Methylcitrate <=> 2-Methyl-trans-aconitate. Reaction R11263. No gene is listed for this step.
Step 3: 2-Methyl-trans-aconitate <=> (Z)-But-2-ene-1,2,3-tricarboxylate. Reaction R11264. No gene is listed for this step.
Step 4: (Z)-But-2-ene-1,2,3-tricarboxylate <=> (2S,3R)-3-Hydroxybutane-1,2,3-tricarboxylate. (2S,3R)-3-Hydroxybutane-1,2,3-tricarboxylate <=> (Z)-But-2-ene-1,2,3-tricarboxylate + H2O (R04425, EC 4.2.1.99). Catalysed by aconitate hydratase 2 / 2-methylisocitrate dehydratase: acnB; aconitate hydratase A / 2-methylisocitrate dehydratase: acnA.
Step 5: (2S,3R)-3-Hydroxybutane-1,2,3-tricarboxylate <=> Succinate. (2S,3R)-3-Hydroxybutane-1,2,3-tricarboxylate <=> Pyruvate + Succinate (R00409, EC 4.1.3.30). Catalysed by isocitrate/methylisocitrate lyase: aceA.
Step 6: Succinate <=> Fumarate. Reaction R02164 (sdhA, sdhB, sdhC, sdhD, frdA, LUW96_08935, frdC, frdD), as in step 8 of module M00009.
Step 7: Fumarate <=> (S)-Malate. Reaction R01082 (fumD, LUW96_15395, LUW96_22485, LUW96_22640, fumC), as in step 9 of module M00009.
Step 8: (S)-Malate <=> Oxaloacetate. Reaction R00342 (mdh), as in step 10 of module M00009. Alternatively: Reaction R00361 (mqo), as in step 10 of module M00009.

[Pyrimidine degradation, uracil => beta-alanine, thymine => 3-aminoisobutanoate (module M00046, partly present)]
Step 1: Uracil <=> 5,6-Dihydrouracil. Reaction R00978 or R00977. No gene is listed for this step.
Step 2: 5,6-Dihydrouracil <=> 3-Ureidopropionate. 5,6-Dihydrouracil + H2O <=> 3-Ureidopropionate (R02269, EC 3.5.2.2). Catalysed by dihydropyrimidinase: hydA (LUW96_23925).
Step 3: 3-Ureidopropionate <=> beta-Alanine. 3-Ureidopropionate + H2O <=> beta-Alanine + CO2 + Ammonia (R00905, EC 3.5.1.6). Catalysed by beta-ureidopropionase / N-carbamoyl-L-amino-acid hydrolase: LUW96_14110, LUW96_14450.
Step 4: New starting compound: Thymine <=> (R)-5,6-Dihydrothymine. Reaction R01415 or R11026. No gene is listed for this step.
Step 5: (R)-5,6-Dihydrothymine <=> (R)-3-Ureidoisobutyrate. (R)-5,6-Dihydrothymine + H2O <=> (R)-3-Ureidoisobutyrate (R03055, EC 3.5.2.2). Catalysed by dihydropyrimidinase: hydA.
Step 6: (R)-3-Ureidoisobutyrate <=> (R)-3-Amino-2-methylpropanoate. (R)-3-Ureidoisobutyrate + H2O <=> (R)-3-Amino-2-methylpropanoate + CO2 + Ammonia (R04666, EC 3.5.1.6). Catalysed by beta-ureidopropionase / N-carbamoyl-L-amino-acid hydrolase: LUW96_14110, LUW96_14450.

[Purine degradation, xanthine => urea (module M00546, partly present)]
Step 1: Xanthine <=> Urate. Reaction R02103 or R02107. No gene is listed for this step.
Step 2: Urate <=> 5-Hydroxyisourate. Urate + NADH + H+ + Oxygen <=> 5-Hydroxyisourate + NAD+ + H2O (R09514, EC 1.14.13.113). Catalysed by FAD-dependent urate hydroxylase: hpxO (LUW96_17345).
Step 3: 5-Hydroxyisourate <=> 5-Hydroxy-2-oxo-4-ureido-2,5-dihydro-1H-imidazole-5-carboxylate. 5-Hydroxyisourate + H2O <=> 5-Hydroxy-2-oxo-4-ureido-2,5-dihydro-1H-imidazole-5-carboxylate (R06601, EC 3.5.2.17). Catalysed by 5-hydroxyisourate hydrolase: uraH (LUW96_17360), uraH (LUW96_23995).
Step 4: 5-Hydroxy-2-oxo-4-ureido-2,5-dihydro-1H-imidazole-5-carboxylate <=> (S)-Allantoin. 5-Hydroxy-2-oxo-4-ureido-2,5-dihydro-1H-imidazole-5-carboxylate <=> (S)-Allantoin + CO2 (R06604, EC 4.1.1.97). Catalysed by 2-oxo-4-hydroxy-4-carboxy-5-ureidoimidazoline decarboxylase: uraD (LUW96_17355).
Step 5: (S)-Allantoin <=> Allantoate. (S)-Allantoin + H2O <=> Allantoate (R02425, EC 3.5.2.5). Catalysed by allantoinase: allB (LUW96_13540); allantoinase: puuE (LUW96_17385).
Step 6: Allantoate <=> Urea. Reaction R02422. No gene is listed for this step.

[Cysteine biosynthesis, methionine => cysteine (module M00609, partly present)]
Step 1: L-Methionine <=> S-Adenosyl-L-methionine. Reaction R00177 (metK), as in step 1 of module M00034.
Step 2: S-Adenosyl-L-methionine <=> S-Adenosyl-L-homocysteine. Reaction R10404. No gene is listed for this step.
Step 3: S-Adenosyl-L-homocysteine <=> S-Ribosyl-L-homocysteine. S-Adenosyl-L-homocysteine + H2O <=> S-Ribosyl-L-homocysteine + Adenine (R00194, EC 3.2.2.9). Catalysed by adenosylhomocysteine nucleosidase: mtnN.
Step 4: S-Ribosyl-L-homocysteine <=> L-Homocysteine. S-Ribosyl-L-homocysteine <=> (S)-4,5-Dihydroxypentane-2,3-dione + L-Homocysteine (R01291, EC 4.4.1.21). Catalysed by S-ribosylhomocysteine lyase: luxS (LUW96_00585).
Step 5: L-Homocysteine <=> L-Cystathionine. Reaction R10305. No gene is listed for this step.
Step 6: L-Cystathionine <=> L-Cysteine. L-Cystathionine + H2O <=> L-Cysteine + Ammonia + 2-Oxobutanoate (R01001, EC 4.4.1.1). Catalysed by cystathionine gamma-lyase: LUW96_02755, LUW96_23140.

[Lysine degradation, bacteria, L-lysine => succinate (module M00956, partly present)]
Step 1: L-Lysine <=> Cadaverine. L-Lysine <=> Cadaverine + CO2 (R00462, EC 4.1.1.18). Catalysed by lysine decarboxylase: LUW96_11735, cadA (LUW96_14055).
Step 2: Cadaverine <=> 5-Aminopentanal. Cadaverine + 2-Oxoglutarate <=> 5-Aminopentanal + L-Glutamate (R12214, EC 2.6.1.82). Catalysed by putrescine aminotransferase: ygjG (LUW96_03135).
Step 3: 5-Aminopentanal <=> 5-Aminopentanoate. 5-Aminopentanal + NAD+ + H2O <=> 5-Aminopentanoate + NADH + H+ (R12215, EC 1.2.1.19). Catalysed by aminobutyraldehyde dehydrogenase: patD (LUW96_20275).
Step 4: 5-Aminopentanoate <=> 5-Oxopentanoate. Reaction R02274. No gene is listed for this step.
Step 5: 5-Oxopentanoate <=> Glutarate. 5-Oxopentanoate + NAD+ + H2O <=> Glutarate + NADH + H+ (R02401, EC 1.2.1.20). Catalysed by succinate-semialdehyde dehydrogenase / glutarate-semialdehyde dehydrogenase: LUW96_10205, gabD (LUW96_12065).
Step 6: Glutarate + 2-Oxoglutarate <=> (S)-2-Hydroxyglutarate + Succinate. Reaction R12216. No gene is listed for this step.
Step 7: (S)-2-Hydroxyglutarate <=> 2-Oxoglutarate. Reaction R12217. No gene is listed for this step.

[Adenine ribonucleotide degradation, AMP => Urate (module M00958, partly present)]
Step 1: AMP <=> IMP. Reaction R00181. No gene is listed for this step.
Step 2: IMP <=> Inosine. IMP + H2O <=> Inosine + Orthophosphate (R01126, EC 3.1.3.5, 3.1.3.-). Catalysed by 5'-nucleotidase: LUW96_15075; 5'/3'-nucleotidase: surE (LUW96_01130), surE (LUW96_09890); 5'-nucleotidase / UDP-sugar diphosphatase: ushA (LUW96_13405); GMP/IMP 5'-nucleotidase: yrfG (LUW96_04685).
Step 3: From the substrate of step 1: AMP <=> Adenosine. AMP + H2O <=> Adenosine + Orthophosphate (R00183, EC 3.1.3.5). Catalysed by 5'-nucleotidase: LUW96_15075; 5'/3'-nucleotidase: surE; 5'-nucleotidase / UDP-sugar diphosphatase: ushA.
Step 4: Adenosine <=> Inosine. Adenosine + H2O <=> Inosine + Ammonia (R01560, EC 3.5.4.4). Catalysed by adenosine deaminase: add (LUW96_22690); purine-nucleoside/S-methyl-5'-thioadenosine phosphorylase / adenosine deaminase: pgeF, LUW96_23305.
Step 5: Inosine <=> Hypoxanthine. Inosine + Orthophosphate <=> Hypoxanthine + alpha-D-Ribose 1-phosphate (R01863, EC 2.4.2.1). Catalysed by purine-nucleoside phosphorylase: xapA (LUW96_27465); purine-nucleoside phosphorylase: deoD (LUW96_10595); purine-nucleoside/S-methyl-5'-thioadenosine phosphorylase / adenosine deaminase: pgeF, LUW96_23305; purine/pyrimidine-nucleoside phosphorylase: ppnP (LUW96_12675).
Step 6: Hypoxanthine <=> Xanthine. Reaction R01768 or R01769. No gene is listed for this step.
Step 7: Xanthine <=> Urate. Reaction R02103 or R02107. No gene is listed for this step.

[GABA (gamma-Aminobutyrate) shunt (module M00027, partly present)]
Step 1: L-Glutamate <=> 4-Aminobutanoate. Reaction R00261. No gene is listed for this step.
Step 2: 4-Aminobutanoate <=> Succinate semialdehyde. 4-Aminobutanoate + 2-Oxoglutarate <=> Succinate semialdehyde + L-Glutamate (R01648, EC 2.6.1.19). Catalysed by 4-aminobutyrate aminotransferase: LUW96_04900.
Step 3: Succinate semialdehyde <=> Succinate. Succinate semialdehyde + NAD+ + H2O <=> Succinate + NADH + H+ (R00713, EC 1.2.1.16, 1.2.1.24). Catalysed by succinate-semialdehyde dehydrogenase / glutarate-semialdehyde dehydrogenase: LUW96_10205, gabD; succinate-semialdehyde dehydrogenase: sad (LUW96_21925). Alternatively: Succinate semialdehyde + NADP+ + H2O <=> Succinate + NADPH + H+ (R00714, EC 1.2.1.16, 1.2.1.79). Catalysed by succinate-semialdehyde dehydrogenase / glutarate-semialdehyde dehydrogenase: LUW96_10205, gabD; succinate-semialdehyde dehydrogenase: sad.

[C1-unit interconversion, prokaryotes (module M00140, partly present)]
Step 1: Tetrahydrofolate <=> 5,10-Methylenetetrahydrofolate. 5,10-Methylenetetrahydrofolate + Glycine + H2O <=> Tetrahydrofolate + L-Serine (R00945, EC 2.1.2.1). Catalysed by glycine hydroxymethyltransferase: LUW96_28120.
Step 2: 5,10-Methylenetetrahydrofolate <=> 5,10-Methenyltetrahydrofolate. 5,10-Methylenetetrahydrofolate + NADP+ <=> 5,10-Methenyltetrahydrofolate + NADPH (R01220, EC 1.5.1.5). Catalysed by methylenetetrahydrofolate dehydrogenase (NADP+) / methenyltetrahydrofolate cyclohydrolase: folD (LUW96_13620).
Step 3: 5,10-Methenyltetrahydrofolate <=> 10-Formyltetrahydrofolate. 5,10-Methenyltetrahydrofolate + H2O <=> 10-Formyltetrahydrofolate + H+ (R01655, EC 3.5.4.9). Catalysed by methylenetetrahydrofolate dehydrogenase (NADP+) / methenyltetrahydrofolate cyclohydrolase: folD.
Step 4: 10-Formyltetrahydrofolate <=> Tetrahydrofolate. Reaction R00943. No gene is listed for this step.

[Histidine degradation, histidine => N-formiminoglutamate => glutamate (module M00045, partly present)]
Step 1: L-Histidine <=> Urocanate. L-Histidine <=> Urocanate + Ammonia (R01168, EC 4.3.1.3). Catalysed by histidine ammonia-lyase: hutH (LUW96_15690).
Step 2: Urocanate <=> 4-Imidazolone-5-propanoate. 4-Imidazolone-5-propanoate <=> Urocanate + H2O (R02914, EC 4.2.1.49). Catalysed by urocanate hydratase: hutU (LUW96_15685).
Step 3: 4-Imidazolone-5-propanoate <=> N-Formimino-L-glutamate. Reaction R02288. No gene is listed for this step.
Step 4: N-Formimino-L-glutamate <=> N-Formyl-L-glutamate. Reaction R02286. No gene is listed for this step.
Step 5: N-Formyl-L-glutamate <=> L-Glutamate. Reaction R00525. No gene is listed for this step.
Alternative to steps 4-5: N-Formimino-L-glutamate <=> L-Glutamate. N-Formimino-L-glutamate + H2O <=> L-Glutamate + Formamide (R02285, EC 3.5.3.8). Catalysed by formiminoglutamase: hutG (LUW96_15675).

[Isoleucine biosynthesis, pyruvate => 2-oxobutanoate (module M00535, partly present)]
Step 1: Pyruvate <=> (R)-2-Methylmalate. Reaction R07399. No gene is listed for this step.
Step 2: (R)-2-Methylmalate <=> 2-Methylmaleate. (R)-2-Methylmalate <=> 2-Methylmaleate + H2O (R03896, EC 4.2.1.35). Catalysed by 3-isopropylmalate/(R)-2-methylmalate dehydratase large subunit: leuC; 3-isopropylmalate/(R)-2-methylmalate dehydratase small subunit: leuD.
Step 3: 2-Methylmaleate <=> D-erythro-3-Methylmalate. 2-Methylmaleate + H2O <=> D-erythro-3-Methylmalate (R03898, EC 4.2.1.35). Catalysed by 3-isopropylmalate/(R)-2-methylmalate dehydratase large subunit: leuC; 3-isopropylmalate/(R)-2-methylmalate dehydratase small subunit: leuD.
Step 4: D-erythro-3-Methylmalate <=> 2-Oxobutanoate. 2-Oxobutanoate + CO2 + NADH + H+ <=> D-erythro-3-Methylmalate + NAD+ (R00994, EC 1.1.1.85). Catalysed by 3-isopropylmalate dehydrogenase: leuB.

[Guanine ribonucleotide degradation, GMP => Urate (module M00959, partly present)]
Step 1: GMP <=> Guanosine. GMP + H2O <=> Guanosine + Orthophosphate (R01227, EC 3.1.3.5, 3.1.3.-). Catalysed by 5'-nucleotidase: LUW96_15075; 5'/3'-nucleotidase: surE; 5'-nucleotidase / UDP-sugar diphosphatase: ushA; GMP/IMP 5'-nucleotidase: yrfG.
Step 2: Guanosine <=> Guanine. Guanosine + Orthophosphate <=> Guanine + alpha-D-Ribose 1-phosphate (R02147, EC 2.4.2.1). Catalysed by purine-nucleoside phosphorylase: xapA; purine-nucleoside phosphorylase: deoD; purine-nucleoside/S-methyl-5'-thioadenosine phosphorylase / adenosine deaminase: pgeF, LUW96_23305; purine/pyrimidine-nucleoside phosphorylase: ppnP.
Step 3: Guanine <=> Xanthine. Guanine + H2O <=> Xanthine + Ammonia (R01676, EC 3.5.4.3). Catalysed by guanine deaminase: guaD (LUW96_17365).
Step 4: Xanthine <=> Urate. Reaction R02103 or R02107. No gene is listed for this step.

[GDP-DDmanHep biosynthesis, sedoheptulose-7P => GDP-DDmanHep (module M01028, partly present)]
Step 1: Sedoheptulose 7-phosphate <=> D-glycero-alpha-D-manno-Heptose 7-phosphate (R09769, EC 5.3.1.28). Catalysed by D-sedoheptulose 7-phosphate isomerase: lpcA.
Step 2: D-glycero-alpha-D-manno-Heptose 7-phosphate <=> D-glycero-alpha-D-manno-Heptose 1,7-bisphosphate. Reaction R09770. No gene is listed for this step.
Step 3: D-glycero-alpha-D-manno-Heptose 1,7-bisphosphate <=> D-glycero-alpha-D-manno-Heptose 1-phosphate. D-glycero-alpha-D-manno-Heptose 1,7-bisphosphate + H2O <=> D-glycero-alpha-D-manno-Heptose 1-phosphate + Orthophosphate (R09771, EC 3.1.3.83). Catalysed by D-glycero-D-manno-heptose 1,7-bisphosphate phosphatase: gmhB.
Step 4: D-glycero-alpha-D-manno-Heptose 1-phosphate <=> GDP-D-glycero-alpha-D-manno-heptose. Reaction R09772. No gene is listed for this step.

[Further reactions]
3-Hydroxypropionyl-CoA <=> Propenoyl-CoA. 3-Hydroxypropionyl-CoA <=> Propenoyl-CoA + H2O (R03045, EC 4.2.1.17). Catalysed by enoyl-CoA hydratase: LUW96_19960; 3-hydroxyacyl-CoA dehydrogenase / enoyl-CoA hydratase / 3-hydroxybutyryl-CoA epimerase: fadJ; 3-hydroxyacyl-CoA dehydrogenase / enoyl-CoA hydratase / 3-hydroxybutyryl-CoA epimerase / enoyl-CoA isomerase: fadB.
(R)-Methylmalonyl-CoA <=> Succinyl-CoA (R00833, EC 5.4.99.2). Catalysed by methylmalonyl-CoA mutase: scpA (LUW96_02425).
2-Hydroxymuconate <=> gamma-Oxalocrotonate (R03966, EC 5.3.2.6). Catalysed by 4-oxalocrotonate tautomerase: pptA (LUW96_20445), LUW96_21405.
2-Hydroxy-5-methyl-cis,cis-muconate <=> 2-Oxo-5-methyl-cis-muconate (R05389, EC 5.3.2.6). Catalysed by 4-oxalocrotonate tautomerase: pptA, LUW96_21405.
Propanal <=> Propanoyl-CoA. Propanal + NAD+ + CoA <=> Propanoyl-CoA + NADH + H+ (R09097, EC 1.2.1.87). Catalysed by propionaldehyde dehydrogenase: pduP (LUW96_01605).
3-Oxo-OPC8-CoA <=> OPC6-CoA. OPC6-CoA + Acetyl-CoA <=> CoA + 3-Oxo-OPC8-CoA (R07891, EC 2.3.1.16). Catalysed by acetyl-CoA acyltransferase: fadA, fadI.
3-Oxo-OPC6-CoA <=> OPC4-CoA. OPC4-CoA + Acetyl-CoA <=> CoA + 3-Oxo-OPC6-CoA (R07895, EC 2.3.1.16). Catalysed by acetyl-CoA acyltransferase: fadA, fadI.
3-Oxo-OPC4-CoA <=> (+)-7-Isojasmonic acid CoA. (+)-7-Isojasmonic acid CoA + Acetyl-CoA <=> CoA + 3-Oxo-OPC4-CoA (R07899, EC 2.3.1.16). Catalysed by acetyl-CoA acyltransferase: fadA, fadI.
2-Oxoglutarate + Acetyl-CoA <=> (R)-2-Hydroxybutane-1,2,4-tricarboxylate. Acetyl-CoA + H2O + 2-Oxoglutarate <=> (R)-2-Hydroxybutane-1,2,4-tricarboxylate + CoA (R00271, EC 2.3.3.14). Catalysed by homocitrate synthase NifV: nifV (LUW96_25515).
trans-Anhydromevalonate 5-phosphate <=> Isopentenyl phosphate. trans-Anhydromevalonate 5-phosphate <=> Isopentenyl phosphate + CO2 (R12895, EC 4.1.1.126). Catalysed by flavin prenyltransferase: LUW96_01090, LUW96_27180.
Chorismate <=> 2-Amino-2-deoxyisochorismate. 2-Amino-2-deoxyisochorismate + L-Glutamate <=> Chorismate + L-Glutamine (R08956, EC 2.6.1.86). Catalysed by 2-amino-4-deoxychorismate synthase: LUW96_21810.
2-Amino-2-deoxyisochorismate <=> (5S,6S)-6-Amino-5-hydroxycyclohexa-1,3-diene-1-carboxylate. 2-Amino-2-deoxyisochorismate + H2O <=> (5S,6S)-6-Amino-5-hydroxycyclohexa-1,3-diene-1-carboxylate + Pyruvate (R11463, EC 3.3.2.15). Catalysed by trans-2,3-dihydro-3-hydroxyanthranilic acid synthase: LUW96_21805.
L-Lysine <=> D-Lysine (R00460, EC 5.1.1.10). Catalysed by amino-acid racemase: LUW96_01795.
2-Oxoadipate <=> (R)-2-Hydroxyglutarate. 2-Oxoadipate + Oxygen <=> (R)-2-Hydroxyglutarate + CO2 (R13011, EC 1.13.11.93). Catalysed by 2-oxoadipate dioxygenase/decarboxylase: LUW96_20150.
Hydroxypyruvate <=> D-Glycerate. D-Glycerate + NAD+ <=> Hydroxypyruvate + NADH + H+ (R01388, EC 1.1.1.81). Catalysed by glyoxylate/hydroxypyruvate/2-ketogluconate reductase: ghrB (LUW96_05495); glyoxylate/hydroxypyruvate reductase: LUW96_00365, ghrA (LUW96_17735).
D-Glycerate <=> 2-Phospho-D-glycerate. D-Glycerate + ATP <=> 2-Phospho-D-glycerate + ADP (R08572, EC 2.7.1.165). Catalysed by glycerate 2-kinase: LUW96_01260, LUW96_02145, garK (LUW96_03360), glxK (LUW96_13550).
2-Phosphoglycolate <=> Glycolate. 2-Phosphoglycolate + H2O <=> Glycolate + Orthophosphate (R01334, EC 3.1.3.18). Catalysed by phosphoglycolate phosphatase: gph (LUW96_04615).
Hydroxypyruvate <=> D-Glycerate. D-Glycerate + NADP+ <=> Hydroxypyruvate + NADPH + H+ (R01392, EC 1.1.1.79, 1.1.1.81). Catalysed by glyoxylate/hydroxypyruvate/2-ketogluconate reductase: ghrB; glyoxylate/hydroxypyruvate reductase: LUW96_00365, ghrA.
Uridine <=> alpha-D-Ribose 1-phosphate. Uridine + Orthophosphate <=> Uracil + alpha-D-Ribose 1-phosphate (R01876, EC 2.4.2.2, 2.4.2.3). Catalysed by uridine phosphorylase: LUW96_07470, udp (LUW96_07775); purine/pyrimidine-nucleoside phosphorylase: ppnP.
D-Ribulose 1-phosphate <=> Glycerone phosphate. D-Ribulose 1-phosphate <=> Glycerone phosphate + Glycolaldehyde (R12696, EC 4.1.2.17). Catalysed by L-fuculose-phosphate aldolase: fucA (LUW96_01350).
Xylitol <=> D-Xylulose. Xylitol + NAD+ <=> D-Xylulose + NADH + H+ (R01896, EC 1.1.1.14). Catalysed by L-iditol 2-dehydrogenase: LUW96_18390.
D-Xylulose <=> D-Xylulose 5-phosphate. ATP + D-Xylulose <=> ADP + D-Xylulose 5-phosphate (R01639, EC 2.7.1.17). Catalysed by xylulokinase: xylB (LUW96_05555), xylB (LUW96_26010).
